beta-D-glucuronide and D-glucuronate degradation in an organism or community that the file does not name
Subsystem of BL7 (wtscott31/megasphaera-mjr8396c-gem), a genome-scale metabolic model of an organism or community that the file does not name. It holds 4 reactions and 1 gene.

1. D-glucuronate aldose-ketose-isomerase, EC 5.3.1.12
   Glucuronate <-> D-Fructuronate  (cytosol)
   Genes: APHX01000098_1_5

2. D-glucuronate aldose-ketose-isomerase, EC 5.3.1.12
   beta-D-Glucuronic acid <-> D-Fructuronate  (cytosol)
   Genes: APHX01000098_1_5

3. D-Galacturonate aldose-ketose-isomerase, EC 5.3.1.12
   D-Galacturonate <-> D-Tagaturonate  (cytosol)
   Genes: APHX01000098_1_5

4. D-Galacturonate aldose-ketose-isomerase, EC 5.3.1.12
   galacturonate <-> D-Tagaturonate  (cytosol)
   Genes: APHX01000098_1_5